Transport reactions in Homo sapiens (part 10 of 21)
Subsystem of blankName (saracardoso/Metabolic_Models), a genome-scale metabolic model of Homo sapiens. It holds 4034 reactions and 586 genes.

1500. MAR00368
   (9Z,12Z,15Z,18Z,21Z)-TPA [extracellular] → (9Z,12Z,15Z,18Z,21Z)-TPA [cytosol]
   Genes: SLC27A6 or FABP3 or SLC27A1 or CD36 or SLC27A3 or FABP2 or FABP1 or FABP7 or FABP5 or SLC27A4 or FABP6 or FABP4 or FABP12 or FABP9

1501. MAR00371
   (9Z,12Z,15Z,18Z,21Z)-TPA [cytosol] + ATP [cytosol] + H2O [cytosol] → (9Z,12Z,15Z,18Z,21Z)-TPA [extracellular] + ADP [cytosol] + H+ [cytosol] + Pi [cytosol]
   Genes: ABCA1 Closed in the default model.

1502. MAR00388
   10,13,16,19-docosatetraenoic acid [extracellular] → 10,13,16,19-docosatetraenoic acid [cytosol]
   Genes: SLC27A6 or FABP3 or SLC27A1 or CD36 or SLC27A3 or FABP2 or FABP1 or FABP7 or FABP5 or SLC27A4 or FABP6 or FABP4 or FABP12 or FABP9 Closed in the default model.

1503. MAR00391
   10,13,16,19-docosatetraenoic acid [cytosol] + ATP [cytosol] + H2O [cytosol] → 10,13,16,19-docosatetraenoic acid [extracellular] + ADP [cytosol] + H+ [cytosol] + Pi [cytosol]
   Genes: ABCA1

1504. MAR00436
   10,13,16-docosatriynoic acid [extracellular] → 10,13,16-docosatriynoic acid [cytosol]
   Genes: SLC27A6 or FABP3 or SLC27A1 or CD36 or SLC27A3 or FABP2 or FABP1 or FABP7 or FABP5 or SLC27A4 or FABP6 or FABP4 or FABP12 or FABP9 Closed in the default model.

1505. MAR00439
   10,13,16-docosatriynoic acid [cytosol] + ATP [cytosol] + H2O [cytosol] → 10,13,16-docosatriynoic acid [extracellular] + ADP [cytosol] + H+ [cytosol] + Pi [cytosol]
   Genes: ABCA1

1506. MAR00392
   12,15,18,21-tetracosatetraenoic acid [extracellular] → 12,15,18,21-tetracosatetraenoic acid [cytosol]
   Genes: SLC27A6 or FABP3 or SLC27A1 or CD36 or SLC27A3 or FABP2 or FABP1 or FABP7 or FABP5 or SLC27A4 or FABP6 or FABP4 or FABP12 or FABP9 Closed in the default model.

1507. MAR00395
   12,15,18,21-tetracosatetraenoic acid [cytosol] + ATP [cytosol] + H2O [cytosol] → 12,15,18,21-tetracosatetraenoic acid [extracellular] + ADP [cytosol] + H+ [cytosol] + Pi [cytosol]
   Genes: ABCA1

1508. MAR00384
   13,16,19-docosatrienoic acid [extracellular] → 13,16,19-docosatrienoic acid [cytosol]
   Genes: SLC27A6 or FABP3 or SLC27A1 or CD36 or SLC27A3 or FABP2 or FABP1 or FABP7 or FABP5 or SLC27A4 or FABP6 or FABP4 or FABP12 or FABP9 Closed in the default model.

1509. MAR00387
   13,16,19-docosatrienoic acid [cytosol] + ATP [cytosol] + H2O [cytosol] → 13,16,19-docosatrienoic acid [extracellular] + ADP [cytosol] + H+ [cytosol] + Pi [cytosol]
   Genes: ABCA1

1510. MAR00232
   7-palmitoleic acid [extracellular] → 7-palmitoleic acid [cytosol]
   Genes: SLC27A6 or FABP3 or SLC27A1 or CD36 or SLC27A3 or FABP2 or FABP1 or FABP7 or FABP5 or SLC27A4 or FABP6 or FABP4 or FABP12 or FABP9 Closed in the default model.

1511. MAR00235
   7-palmitoleic acid [cytosol] + ATP [cytosol] + H2O [cytosol] → 7-palmitoleic acid [extracellular] + ADP [cytosol] + H+ [cytosol] + Pi [cytosol]
   Genes: ABCA1 Closed in the default model.

1512. MAR00300
   8,11-eicosadienoic acid [extracellular] → 8,11-eicosadienoic acid [cytosol]
   Genes: SLC27A6 or FABP3 or SLC27A1 or CD36 or SLC27A3 or FABP2 or FABP1 or FABP7 or FABP5 or SLC27A4 or FABP6 or FABP4 or FABP12 or FABP9 Closed in the default model.

1513. MAR00303
   8,11-eicosadienoic acid [cytosol] + ATP [cytosol] + H2O [cytosol] → 8,11-eicosadienoic acid [extracellular] + ADP [cytosol] + H+ [cytosol] + Pi [cytosol]
   Genes: ABCA1

1514. MAR00296
   9-eicosenoic acid [extracellular] → 9-eicosenoic acid [cytosol]
   Genes: SLC27A6 or FABP3 or SLC27A1 or CD36 or SLC27A3 or FABP2 or FABP1 or FABP7 or FABP5 or SLC27A4 or FABP6 or FABP4 or FABP12 or FABP9 Closed in the default model.

1515. MAR00299
   9-eicosenoic acid [cytosol] + ATP [cytosol] + H2O [cytosol] → 9-eicosenoic acid [extracellular] + ADP [cytosol] + H+ [cytosol] + Pi [cytosol]
   Genes: ABCA1

1516. MAR00244
   9-heptadecylenic acid [extracellular] → 9-heptadecylenic acid [cytosol]
   Genes: SLC27A6 or FABP3 or SLC27A1 or CD36 or SLC27A3 or FABP2 or FABP1 or FABP7 or FABP5 or SLC27A4 or FABP6 or FABP4 or FABP12 or FABP9 Closed in the default model.

1517. MAR00247
   9-heptadecylenic acid [cytosol] + ATP [cytosol] + H2O [cytosol] → 9-heptadecylenic acid [extracellular] + ADP [cytosol] + H+ [cytosol] + Pi [cytosol]
   Genes: ABCA1

1518. MAR00412
   adrenic acid [extracellular] → adrenic acid [cytosol]
   Genes: SLC27A6 or FABP3 or SLC27A1 or CD36 or SLC27A3 or FABP2 or FABP1 or FABP7 or FABP5 or SLC27A4 or FABP6 or FABP4 or FABP12 or FABP9 Closed in the default model.

1519. MAR00415
   adrenic acid [cytosol] + ATP [cytosol] + H2O [cytosol] → ADP [cytosol] + adrenic acid [extracellular] + H+ [cytosol] + Pi [cytosol]
   Genes: ABCA1

1520. MAR08944, EC 6.2.1.-
   adrenic acid [extracellular] + Na+ [extracellular] → adrenic acid [cytosol] + Na+ [cytosol]
   Genes: SLC27A6 or SLC27A1 or SLC27A3 or SLC27A4 Closed in the default model.

1521. MAR00312
   behenic acid [extracellular] → behenic acid [cytosol]
   Genes: SLC27A6 or FABP3 or SLC27A1 or CD36 or SLC27A3 or FABP2 or FABP1 or FABP7 or FABP5 or SLC27A4 or FABP6 or FABP4 or FABP12 or FABP9

1522. MAR00317
   ATP [cytosol] + behenic acid [cytosol] + H2O [cytosol] → ADP [cytosol] + behenic acid [extracellular] + H+ [cytosol] + Pi [cytosol]
   Genes: ABCA1 Closed in the default model.

1523. MAR00340
   cerotic acid [extracellular] → cerotic acid [cytosol]
   Genes: SLC27A6 or FABP3 or SLC27A1 or CD36 or SLC27A3 or FABP2 or FABP1 or FABP7 or FABP5 or SLC27A4 or FABP6 or FABP4 or FABP12 or FABP9

1524. MAR00343
   ATP [cytosol] + cerotic acid [cytosol] + H2O [cytosol] → ADP [cytosol] + cerotic acid [extracellular] + H+ [cytosol] + Pi [cytosol]
   Genes: ABCA1 Closed in the default model.

1525. MAR00322
   cis-cetoleic acid [extracellular] → cis-cetoleic acid [cytosol]
   Genes: SLC27A6 or FABP3 or SLC27A1 or CD36 or SLC27A3 or FABP2 or FABP1 or FABP7 or FABP5 or SLC27A4 or FABP6 or FABP4 or FABP12 or FABP9 Closed in the default model.

1526. MAR00325
   ATP [cytosol] + cis-cetoleic acid [cytosol] + H2O [cytosol] → ADP [cytosol] + cis-cetoleic acid [extracellular] + H+ [cytosol] + Pi [cytosol]
   Genes: ABCA1

1527. MAR00318
   cis-erucic acid [extracellular] → cis-erucic acid [cytosol]
   Genes: SLC27A6 or FABP3 or SLC27A1 or CD36 or SLC27A3 or FABP2 or FABP1 or FABP7 or FABP5 or SLC27A4 or FABP6 or FABP4 or FABP12 or FABP9

1528. MAR00321
   ATP [cytosol] + cis-erucic acid [cytosol] + H2O [cytosol] → ADP [cytosol] + cis-erucic acid [extracellular] + H+ [cytosol] + Pi [cytosol]
   Genes: ABCA1 Closed in the default model.

1529. MAR00292
   cis-gondoic acid [extracellular] → cis-gondoic acid [cytosol]
   Genes: SLC27A6 or FABP3 or SLC27A1 or CD36 or SLC27A3 or FABP2 or FABP1 or FABP7 or FABP5 or SLC27A4 or FABP6 or FABP4 or FABP12 or FABP9 Closed in the default model.

1530. MAR00295
   ATP [cytosol] + cis-gondoic acid [cytosol] + H2O [cytosol] → ADP [cytosol] + cis-gondoic acid [extracellular] + H+ [cytosol] + Pi [cytosol]
   Genes: ABCA1

1531. Transport of 11-Cis-Eicosenoate, Active
   ATP [cytosol] + cis-gondoic acid [extracellular] + H2O [cytosol] → ADP [cytosol] + cis-gondoic acid [cytosol] + H+ [cytosol] + Pi [cytosol]
   Genes: SLC27A5 or SLC27A6 or SLC27A1 or SLC27A2 or SLC27A3 or SLC27A4
   Evidence: PMID 16868315, 17901542, 16357361, 17495600 Closed in the default model.

1532. MAR00258
   cis-vaccenic acid [extracellular] → cis-vaccenic acid [cytosol]
   Genes: SLC27A6 or FABP3 or SLC27A1 or CD36 or SLC27A3 or FABP2 or FABP1 or FABP7 or FABP5 or SLC27A4 or FABP6 or FABP4 or FABP12 or FABP9 Closed in the default model.

1533. MAR00261
   ATP [cytosol] + cis-vaccenic acid [cytosol] + H2O [cytosol] → ADP [cytosol] + cis-vaccenic acid [extracellular] + H+ [cytosol] + Pi [cytosol]
   Genes: ABCA1

1534. MAR00376
   DHA [extracellular] → DHA [cytosol]
   Genes: SLC27A6 or FABP3 or SLC27A1 or CD36 or SLC27A3 or FABP2 or FABP1 or FABP7 or FABP5 or SLC27A4 or FABP6 or FABP4 or FABP12 or FABP9 Closed in the default model.

1535. MAR00379
   ATP [cytosol] + DHA [cytosol] + H2O [cytosol] → ADP [cytosol] + DHA [extracellular] + H+ [cytosol] + Pi [cytosol]
   Genes: ABCA1

1536. MAR08945, EC 6.2.1.-
   DHA [extracellular] + Na+ [extracellular] → DHA [cytosol] + Na+ [cytosol]
   Genes: SLC27A6 or SLC27A1 or SLC27A3 or SLC27A4 Closed in the default model.

1537. MAR00364
   DPA [extracellular] → DPA [cytosol]
   Genes: SLC27A6 or FABP3 or SLC27A1 or CD36 or SLC27A3 or FABP2 or FABP1 or FABP7 or FABP5 or SLC27A4 or FABP6 or FABP4 or FABP12 or FABP9 Closed in the default model.

1538. MAR00367
   ATP [cytosol] + DPA [cytosol] + H2O [cytosol] → ADP [cytosol] + DPA [extracellular] + H+ [cytosol] + Pi [cytosol]
   Genes: ABCA1

1539. MAR00282
   eicosanoate [extracellular] → eicosanoate [cytosol]
   Genes: SLC27A6 or FABP3 or SLC27A1 or CD36 or SLC27A3 or FABP2 or FABP1 or FABP7 or FABP5 or SLC27A4 or FABP6 or FABP4 or FABP12 or FABP9 Closed in the default model.

1540. MAR00287
   ATP [cytosol] + eicosanoate [cytosol] + H2O [cytosol] → ADP [cytosol] + eicosanoate [extracellular] + H+ [cytosol] + Pi [cytosol]
   Genes: ABCA1

1541. MAR08942, EC 6.2.1.-
   eicosanoate [extracellular] + Na+ [extracellular] → eicosanoate [cytosol] + Na+ [cytosol]
   Genes: SLC27A6 or SLC27A1 or SLC27A3 or SLC27A4 Closed in the default model.

1542. Uptake of Arachidate
   ATP [cytosol] + CoA [cytosol] + eicosanoate [extracellular] → AMP [cytosol] + eicosanoyl-CoA [cytosol] + PPi [cytosol]
   Evidence: PMID 10518211, 20086080, 12856180, 26635907 Closed in the default model.

1543. Fatty Acid Intracellular Transport
   eicosanoyl-CoA [cytosol] ⇌ eicosanoyl-CoA [peroxisome]

1544. MAR00266
   elaidate [extracellular] → elaidate [cytosol]
   Genes: SLC27A6 or FABP3 or SLC27A1 or CD36 or SLC27A3 or FABP2 or FABP1 or FABP7 or FABP5 or SLC27A4 or FABP6 or FABP4 or FABP12 or FABP9
   Evidence: PMID 12856180, 12883891, 11023036, 1554704, 18021224, 4553030, 793184, 8725559, 8781017, 12739169 Closed in the default model.

1545. MAR00269
   ATP [cytosol] + elaidate [cytosol] + H2O [cytosol] → ADP [cytosol] + elaidate [extracellular] + H+ [cytosol] + Pi [cytosol]
   Genes: ABCA1
   Evidence: PMID 16858612

1546. MAR00360
   EPA [extracellular] → EPA [cytosol]
   Genes: SLC27A6 or FABP3 or SLC27A1 or CD36 or SLC27A3 or FABP2 or FABP1 or FABP7 or FABP5 or SLC27A4 or FABP6 or FABP4 or FABP12 or FABP9

1547. MAR00363
   ATP [cytosol] + EPA [cytosol] + H2O [cytosol] → ADP [cytosol] + EPA [extracellular] + H+ [cytosol] + Pi [cytosol]
   Genes: ABCA1 Closed in the default model.

1548. MAR02575
   EPA [cytosol] ⇌ EPA [peroxisome]

1549. MAR02564
   EPA [cytosol] ⇌ EPA [nucleus]

1550. MAR02585, EC 1.14.99.1
   EPA + H+ + NADPH + O2 → (18R)-HEPE + H2O + NADP+  (cytosol)
   Genes: PTGS2 or PTGS1

1551. Transport (ATP-Dependent) into Extracellular Space, EC 3.6.3.44
   (18R)-HEPE [cytosol] + ATP [cytosol] + H2O [cytosol] → ADP [cytosol] + H+ [cytosol] + Pi [cytosol] + (18R)-HEPE [extracellular]
   Genes: ABCC1 or ABCC4
   Evidence: PMID 18353444, 23945567

1552. MAR02569
   EPA [cytosol] ⇌ EPA [endoplasmic reticulum]

1553. MAR00308
   henicosanoic acid [extracellular] → henicosanoic acid [cytosol]
   Genes: SLC27A6 or FABP3 or SLC27A1 or CD36 or SLC27A3 or FABP2 or FABP1 or FABP7 or FABP5 or SLC27A4 or FABP6 or FABP4 or FABP12 or FABP9

1554. MAR00311
   ATP [cytosol] + H2O [cytosol] + henicosanoic acid [cytosol] → ADP [cytosol] + H+ [cytosol] + henicosanoic acid [extracellular] + Pi [cytosol]
   Genes: ABCA1 Closed in the default model.

1555. MAR00187
   lauric acid [extracellular] → lauric acid [cytosol]
   Genes: SLC27A6 or FABP3 or SLC27A1 or CD36 or SLC27A3 or FABP2 or FABP1 or FABP7 or FABP5 or SLC27A4 or FABP6 or FABP4 or FABP12 or FABP9
   Evidence: PMID 12856180, 12883891, 11023036, 1554704, 18021224, 4553030, 793184, 8725559, 8781017, 12739169 Closed in the default model.

1556. MAR00190
   ATP [cytosol] + H2O [cytosol] + lauric acid [cytosol] → ADP [cytosol] + H+ [cytosol] + lauric acid [extracellular] + Pi [cytosol]
   Genes: CA12 or CA2 or CA9 or CA14 or CA6 or CA1 or NAE1 or CA3 or ABCA1 or AP1G1 or CA4 or CA7 or CA5B or CA5A or CA8 or CA13
   Evidence: PMID 16858612

1557. MAR00330
   lignocerate [extracellular] → lignocerate [cytosol]
   Genes: SLC27A6 or FABP3 or SLC27A1 or CD36 or SLC27A3 or FABP2 or FABP1 or FABP7 or FABP5 or SLC27A4 or FABP6 or FABP4 or FABP12 or FABP9
   Evidence: PMID 12856180, 12883891, 11023036, 1554704, 18021224, 4553030, 793184, 8725559, 8781017, 12739169 Closed in the default model.

1558. MAR00335
   ATP [cytosol] + H2O [cytosol] + lignocerate [cytosol] → ADP [cytosol] + H+ [cytosol] + lignocerate [extracellular] + Pi [cytosol]
   Genes: ABCA1
   Evidence: PMID 16858612 Closed in the default model.

1559. MAR08946, EC 6.2.1.-
   lignocerate [extracellular] + Na+ [extracellular] → lignocerate [cytosol] + Na+ [cytosol]
   Genes: SLC27A6 or SLC27A1 or SLC27A3 or SLC27A4 Closed in the default model.

1560. Lignocerate Transport by FATP
   ATP [cytosol] + CoA [cytosol] + lignocerate [extracellular] → AMP [cytosol] + PPi [cytosol] + tetracosanoyl-CoA [cytosol]
   Genes: SLC27A1 or SLC27A2

1561. MAR03019
   tetracosanoyl-CoA [cytosol] ⇌ tetracosanoyl-CoA [peroxisome]
   Genes: ABCD1

1562. Transport of Lignocericyl Coenzyme A from Cytosol to Peroxisome.
   ATP [cytosol] + H2O [cytosol] + tetracosanoyl-CoA [cytosol] → ADP [cytosol] + H+ [cytosol] + Pi [cytosol] + tetracosanoyl-CoA [peroxisome]
   Genes: ABCD1 and ABCD2
   Evidence: PMID 17039367, 11248239, 18854420 Closed in the default model.

1563. MAR00396
   linoleate [extracellular] → linoleate [cytosol]
   Genes: SLC27A6 or FABP3 or SLC27A1 or CD36 or SLC27A3 or FABP2 or FABP1 or FABP7 or FABP5 or SLC27A4 or FABP6 or FABP4 or FABP12 or FABP9
   Evidence: PMID 12883891, 12856180, 11023036, 1554704, 18021224, 4553030, 793184, 8725559, 8781017, 12739169 Closed in the default model.

1564. MAR00399
   ATP [cytosol] + H2O [cytosol] + linoleate [cytosol] → ADP [cytosol] + H+ [cytosol] + linoleate [extracellular] + Pi [cytosol]
   Genes: ABCA1
   Evidence: PMID 16858612

1565. Uptake of Linoleic Acid
   ATP [cytosol] + CoA [cytosol] + linoleate [extracellular] → AMP [cytosol] + linoleoyl-CoA [cytosol] + PPi [cytosol]
   Genes: SLC27A4
   Evidence: PMID 10518211, 20086080, 12856180, 26635907 Closed in the default model.

1566. MAR03013
   ATP [cytosol] + H2O [cytosol] + linoleoyl-CoA [cytosol] → ADP [cytosol] + H+ [cytosol] + linoleoyl-CoA [peroxisome] + Pi [cytosol]
   Genes: IDH3G or PDZD4 or ABCD1 or SLC6A8 or PNCK or DUSP9 or SSR4 or SRPK3 or BCAP31 or PLXNB3 or L1CAM
   Evidence: PMID 18619829

1567. Transport Reaction, EC 2.3.1.15
   linoleoyl-CoA [cytosol] → linoleoyl-CoA [endoplasmic reticulum]
   Evidence: PMID 17466261 Closed in the default model.

1568. MAR00236
   margaric acid [extracellular] → margaric acid [cytosol]
   Genes: SLC27A6 or FABP3 or SLC27A1 or CD36 or SLC27A3 or FABP2 or FABP1 or FABP7 or FABP5 or SLC27A4 or FABP6 or FABP4 or FABP12 or FABP9

1569. MAR00239
   ATP [cytosol] + H2O [cytosol] + margaric acid [cytosol] → ADP [cytosol] + H+ [cytosol] + margaric acid [extracellular] + Pi [cytosol]
   Genes: ABCA1 Closed in the default model.

1570. MAR00304
   mead acid [extracellular] → mead acid [cytosol]
   Genes: SLC27A6 or FABP3 or SLC27A1 or CD36 or SLC27A3 or FABP2 or FABP1 or FABP7 or FABP5 or SLC27A4 or FABP6 or FABP4 or FABP12 or FABP9 Closed in the default model.

1571. MAR00307
   ATP [cytosol] + H2O [cytosol] + mead acid [cytosol] → ADP [cytosol] + H+ [cytosol] + mead acid [extracellular] + Pi [cytosol]
   Genes: ABCA1

1572. MAR00195
   myristic acid [extracellular] → myristic acid [cytosol]
   Genes: SLC27A6 or FABP3 or SLC27A1 or CD36 or SLC27A3 or FABP2 or FABP1 or FABP7 or FABP5 or SLC27A4 or FABP6 or FABP4 or FABP12 or FABP9
   Evidence: PMID 12856180, 12883891, 11023036, 1554704, 18021224, 4553030, 793184, 8725559, 8781017, 12739169 Closed in the default model.

1573. MAR00198
   ATP [cytosol] + H2O [cytosol] + myristic acid [cytosol] → ADP [cytosol] + H+ [cytosol] + myristic acid [extracellular] + Pi [cytosol]
   Genes: ABCA1
   Evidence: PMID 16858612

1574. Uptake of Hexadecanoate
   ATP [cytosol] + CoA [cytosol] + myristic acid [extracellular] → AMP [cytosol] + myristoyl-CoA [cytosol] + PPi [cytosol]
   Evidence: PMID 10518211, 20086080, 12856180, 26635907 Closed in the default model.

1575. MAR00017
   SMCFA-blood-pool → 0.125 butyrate + 0.125 decanoic acid + 0.125 heptylic acid + 0.125 hexanoic acid + 0.125 nonanoic acid + 0.125 octanoic acid + 0.125 undecylic acid + 0.125 valeric acid  (extracellular) Closed in the default model.

1576. MAR00179
   decanoic acid [extracellular] → decanoic acid [cytosol]
   Genes: SLC27A6 or FABP3 or SLC27A1 or CD36 or SLC27A3 or FABP2 or FABP1 or FABP7 or FABP5 or SLC27A4 or FABP6 or FABP4 or FABP12 or FABP9
   Evidence: PMID 12856180, 12883891, 11023036, 1554704, 18021224, 4553030, 793184, 8725559, 8781017, 12739169 Closed in the default model.

1577. ATP-Binding Cassette (ABC) Tcdb:3.A.1.211.1, EC 1.3.1.27
   ATP [cytosol] + decanoic acid [cytosol] + H2O [cytosol] → ADP [cytosol] + decanoic acid [extracellular] + H+ [cytosol] + Pi [cytosol]
   Genes: ABCA1
   Evidence: PMID 16858612

1578. MAR00170
   heptylic acid [extracellular] → heptylic acid [cytosol]
   Genes: SLC27A6 or FABP3 or SLC27A1 or CD36 or SLC27A3 or FABP2 or FABP1 or FABP7 or FABP5 or SLC27A4 or FABP6 or FABP4 or FABP12 or FABP9 Closed in the default model.

1579. MAR00167
   hexanoic acid [extracellular] ⇌ hexanoic acid [cytosol]
   Genes: SLC27A6 or FABP3 or SLC27A1 or CD36 or SLC27A3 or FABP2 or FABP1 or FABP7 or FABP5 or SLC27A4 or FABP6 or FABP4 or FABP12 or FABP9

1580. MAR00176
   nonanoic acid [extracellular] → nonanoic acid [cytosol]
   Genes: SLC27A6 or FABP3 or SLC27A1 or CD36 or SLC27A3 or FABP2 or FABP1 or FABP7 or FABP5 or SLC27A4 or FABP6 or FABP4 or FABP12 or FABP9 Closed in the default model.

1581. MAR00173
   octanoic acid [extracellular] ⇌ octanoic acid [cytosol]
   Genes: SLC27A6 or FABP3 or SLC27A1 or CD36 or SLC27A3 or FABP2 or FABP1 or FABP7 or FABP5 or SLC27A4 or FABP6 or FABP4 or FABP12 or FABP9

1582. MAR00183
   undecylic acid [extracellular] → undecylic acid [cytosol]
   Genes: SLC27A6 or FABP3 or SLC27A1 or CD36 or SLC27A3 or FABP2 or FABP1 or FABP7 or FABP5 or SLC27A4 or FABP6 or FABP4 or FABP12 or FABP9 Closed in the default model.

1583. MAR00164
   valeric acid [extracellular] ⇌ valeric acid [cytosol]
   Genes: SLC27A6 or FABP3 or SLC27A1 or CD36 or SLC27A3 or FABP2 or FABP1 or FABP7 or FABP5 or SLC27A4 or FABP6 or FABP4 or FABP12 or FABP9

1584. MAR00440
   phytanic acid [extracellular] → phytanic acid [cytosol]

1585. MAR03478
   phytanic acid [cytosol] → phytanic acid [peroxisome] Closed in the default model.

1586. MAR00470
   ATP [cytosol] + bile-PC pool [cytosol] + H2O [cytosol] → ADP [cytosol] + bile-PC pool [extracellular] + H+ [cytosol] + Pi [cytosol]
   Genes: ABCB4
   Evidence: PMID 12663868, 16622704, 17404808 Closed in the default model.

1587. MAR00770
   glucosylceramide pool [cytosol] ⇌ glucosylceramide pool [extracellular]
   Genes: GLTP

1588. Endocytosis of Glucosylceramide
   ATP [Golgi apparatus] + glucosylceramide pool [extracellular] + H2O [Golgi apparatus] → ADP [Golgi apparatus] + glucosylceramide pool [Golgi apparatus] + H+ [Golgi apparatus] + Pi [Golgi apparatus] Closed in the default model.

1589. MAR08146
   glucosylceramide pool [cytosol] ⇌ glucosylceramide pool [Golgi apparatus]
   Genes: CERT1

1590. Vesicle Transport of Glucosylceramide from Golgi to Extracellular
   glucosylceramide pool [Golgi apparatus] → glucosylceramide pool [extracellular]

1591. Endocytosis of Glucosylceramide
   ATP [lysosome] + glucosylceramide pool [extracellular] + H2O [lysosome] → ADP [lysosome] + glucosylceramide pool [lysosome] + H+ [lysosome] + Pi [lysosome] Closed in the default model.

1592. MAR00782
   sphingosine-1-phosphate [cytosol] → sphingosine-1-phosphate [extracellular] Closed in the default model.

1593. MAR03858
   D-lactate [extracellular] + H+ [extracellular] → D-lactate [cytosol] + H+ [cytosol]
   Genes: SLC16A8 or SLC16A6 or SLC16A7 or SLC16A3 or SLC16A1 or SLC16A4 or SLC16A5

1594. MAR08513
   D-lactate [cytosol] + H+ [cytosol] ⇌ D-lactate [mitochondria] + H+ [mitochondria]
   Genes: SLC16A1

1595. MAR03959
   O2- [cytosol] → O2- [extracellular] Closed in the default model.

1596. MAR03964
   ATP + H2O → ADP + H+ + Pi  (cytosol) Closed in the default model.

1597. MAR04062
   pyridoxal [cytosol] ⇌ pyridoxal [extracellular]
   Evidence: PMID 14977409, 4469603

1598. MAR04063
   pyridoxal-phosphate [cytosol] ⇌ pyridoxal-phosphate [extracellular]
   Evidence: PMID 14977409

1599. MAR04249
   xanthurenate [cytosol] ⇌ xanthurenate [extracellular]
   Evidence: PMID 18124509, 6027578

1600. MAR04432
   methylimidazoleacetic acid [cytosol] ⇌ methylimidazoleacetic acid [extracellular]

1601. MAR04847
   adenine [cytosol] ⇌ adenine [extracellular]
   Genes: SLC29A2
   Evidence: PMID 12838422, 168203, 3728675, 8438778, 12006583, 14747464, 16595656, 17187757, 17279066, 6778226, 7479738, 7419607, 1260500

1602. MAR04848
   hypoxanthine [cytosol] ⇌ hypoxanthine [extracellular]
   Genes: SLC29A2
   Evidence: PMID 12838422, 168203, 3728675, 8438778, 12006583, 14747464, 16595656, 17187757, 17279066, 6778226, 7479738, 7419607, 1260500

1603. MAR04873
   NH3 [cytosol] → NH3 [extracellular]
   Genes: RHAG
   Evidence: PMID 3888072 Closed in the default model.

1604. MAR04882
   uracil [cytosol] ⇌ uracil [extracellular]
   Genes: SLC29A2
   Evidence: PMID 12838422, 168203, 3728675, 8438778, 12006583, 14747464, 16595656, 17187757, 17279066, 6778226, 7479738, 7419607, 1260500

1605. MAR04885
   H2O [cytosol] ⇌ H2O [extracellular]
   Genes: AQP6 or SLC5A1 or AQP8 or AQP10 or AQP5 or AQP7 or AQP3 or AQP2 or AQP4 or AQP1 or AQP7B
   Evidence: PMID 3888072, 4684694

1606. MAR04896
   O2 [cytosol] ⇌ O2 [extracellular]

1607. MAR04910
   3 Na+ [extracellular] + Pi [extracellular] → 3 Na+ [cytosol] + Pi [cytosol]
   Genes: SLC17A2 or SLC17A3 or SLC17A1 or SLC34A1 or SLC17A4 or SLC34A2
   Evidence: PMID 12750889, 12759754, 12806205, 12811560 Closed in the default model.

1608. MAR04911
   3 Na+ [extracellular] + 2 Pi [extracellular] → 3 Na+ [cytosol] + 2 Pi [cytosol]
   Genes: SLC20A1 or SLC20A2 Closed in the default model.

1609. MAR04912
   2 Na+ [extracellular] + Pi [extracellular] → 2 Na+ [cytosol] + Pi [cytosol]
   Genes: SLC20A1 or SLC20A2 or SLC34A3 Closed in the default model.

1610. MAR04919
   CO2 [cytosol] ⇌ CO2 [extracellular]
   Evidence: PMID 3888072, 911815

1611. MAR04938
   3 Na+ [extracellular] + succinate [extracellular] → 3 Na+ [cytosol] + succinate [cytosol]
   Genes: SLC13A3
   Evidence: PMID 12739168, 12915942 Closed in the default model.

1612. MAR04939
   2 Na+ [extracellular] + succinate [extracellular] → 2 Na+ [cytosol] + succinate [cytosol]
   Genes: SLC13A2 Closed in the default model.

1613. MAR04947
   UTP [cytosol] ⇌ UTP [extracellular]
   Evidence: PMID 179827, 9305892

1614. MAR04948
   acetaldehyde [cytosol] ⇌ acetaldehyde [extracellular]

1615. MAR04949
   urea [cytosol] ⇌ urea [extracellular]
   Genes: AQP9 or SLC14A2 or SLC14A1
   Evidence: PMID 10505683, 10747366, 11546670, 12571750, 12856182, 8514890, 9124577

1616. MAR04969
   nicotinamide [cytosol] ⇌ nicotinamide [extracellular]
   Evidence: PMID 17928533

1617. MAR04980
   thymine [cytosol] → thymine [extracellular]
   Genes: SLC29A2
   Evidence: PMID 12838422, 168203, 3728675, 8438778, 12006583, 14747464, 16595656, 17187757, 17279066, 6778226, 7479738, 7419607, 1260500 Closed in the default model.

1618. MAR04985
   guanine [cytosol] → guanine [extracellular]
   Genes: SLC29A2
   Evidence: PMID 12838422, 168203, 3728675, 8438778, 12006583, 14747464, 16595656, 17187757, 17279066, 6778226, 7479738, 7419607, 1260500 Closed in the default model.

1619. MAR04990
   H2S [cytosol] ⇌ H2S [extracellular]

1620. MAR04993
   pyridoxine [cytosol] ⇌ pyridoxine [extracellular]
   Evidence: PMID 14977409

1621. MAR04994
   spermidine [cytosol] ⇌ spermidine [extracellular]
   Genes: SLC22A1
   Evidence: PMID 1526979

1622. MAR04996
   glucosamine [extracellular] → glucosamine [cytosol]
   Genes: SLC2A1 or SLC2A2 or SLC2A4
   Evidence: PMID 12750891

1623. MAR05000
   ethanol [cytosol] ⇌ ethanol [extracellular]

1624. MAR05002
   ribitol [cytosol] ⇌ ribitol [extracellular]
   Evidence: PMID 15234337

1625. MAR05005
   bilirubin [extracellular] + Na+ [extracellular] → bilirubin [cytosol] + Na+ [cytosol]
   Genes: CP
   Evidence: PMID 11023036, 1554704, 18021224, 4553030, 8725559 Closed in the default model.

1626. MAR05009
   NO [cytosol] ⇌ NO [extracellular]

1627. MAR05010
   pyridoxamine [cytosol] ⇌ pyridoxamine [extracellular]
   Evidence: PMID 14977409

1628. MAR05011
   methylglyoxal [cytosol] ⇌ methylglyoxal [extracellular]

1629. MAR05020
   D-3-amino-isobutanoate [cytosol] → D-3-amino-isobutanoate [extracellular]

1630. MAR05023
   NH4+ [cytosol] → NH4+ [extracellular]
   Genes: RHAG Closed in the default model.

1631. MAR05198
   albumin [cytosol] → albumin [extracellular]
   Evidence: PMID 15843442, 2396980, 3578517, 9160046 Closed in the default model.

1632. MAR05197
   albumin [extracellular] → albumin [lysosome]
   Evidence: PMID 15843442, 2396980, 3578517, 9160046 Closed in the default model.

1633. MAR05200
   antichymotrypsin [cytosol] → antichymotrypsin [extracellular] Closed in the default model.

1634. MAR05199
   antichymotrypsin [extracellular] → antichymotrypsin [lysosome] Closed in the default model.

1635. MAR05202
   antitrypsin [cytosol] → antitrypsin [extracellular]
   Evidence: PMID 12023832, 15843442, 2396980, 3578517, 7544533, 9160046 Closed in the default model.

1636. MAR05201
   antitrypsin [extracellular] → antitrypsin [lysosome]
   Evidence: PMID 12023832, 15843442, 2396980, 3578517, 7544533, 9160046 Closed in the default model.

1637. MAR05206
   apoA1 [cytosol] ⇌ apoA1 [extracellular]
   Evidence: PMID 15976321, 16680030

1638. MAR05204
   apoA1 [extracellular] → apoA1 [lysosome]
   Evidence: PMID 12006608 Closed in the default model.

1639. MAR05213
   fibrinogen [cytosol] → fibrinogen [extracellular]
   Evidence: PMID 10766195, 11460506, 18676163, 2695254 Closed in the default model.

1640. MAR05212
   fibrinogen [extracellular] → fibrinogen [lysosome]
   Evidence: PMID 10766195, 11460506, 18676163, 2695254 Closed in the default model.

1641. MAR05215
   haptoglobin [cytosol] → haptoglobin [extracellular] Closed in the default model.

1642. MAR05214
   haptoglobin [extracellular] → haptoglobin [lysosome] Closed in the default model.

1643. MAR05216
   plasminogen [cytosol] → plasminogen [extracellular] Closed in the default model.

1644. MAR05217
   plasminogen [extracellular] → plasminogen [lysosome] Closed in the default model.

1645. MAR05219
   prothrombin [cytosol] → prothrombin [extracellular] Closed in the default model.

1646. MAR05218
   prothrombin [extracellular] → prothrombin [lysosome] Closed in the default model.

1647. MAR05221
   MAM00186c [cytosol] → MAM00186s [extracellular] Closed in the default model.

1648. MAR05220
   MAM00186s [extracellular] → MAM00186l [lysosome] Closed in the default model.

1649. MAR05231
   LPL [cytosol] → LPL [extracellular] Closed in the default model.

1650. MAR05232
   HDL remnant [extracellular] → HDL remnant [lysosome] Closed in the default model.

1651. MAR05236
   HDL [endoplasmic reticulum] → HDL [extracellular]

1652. MAR05237
   LDL remnant [extracellular] → LDL remnant [lysosome] Closed in the default model.

1653. MAR05240
   LDL [endoplasmic reticulum] → LDL [extracellular] Closed in the default model.

1654. MAR05246
   chylomicron remnant [extracellular] → chylomicron remnant [lysosome]
   Genes: LDLR

1655. MAR05295, EC 3.6.3.9
   ATP [cytosol] + H2O [cytosol] + K+ [extracellular] + Na+ [cytosol] → ADP [cytosol] + H+ [cytosol] + K+ [cytosol] + Na+ [extracellular] + Pi [cytosol]
   Genes: (ATP1B4 and FXYD2 and ATP1A1) or (ATP1A2 and ATP1B2 and FXYD2) or (ATP1A2 and ATP1B3 and FXYD2) or (ATP1B4 and ATP1A3 and FXYD2) or (ATP1A3 and FXYD2 and ATP1B1) or (ATP1A3 and ATP1B2 and FXYD2) or (ATP1B3 and ATP1A3 and FXYD2) or (ATP1B4 and ATP1A4 and FXYD2) or (ATP1A4 and FXYD2 and ATP1B1) or (ATP1B2 and ATP1A4 and FXYD2) or (ATP1B3 and ATP1A4 and FXYD2) or (FXYD2 and ATP1B1 and ATP1A1) or (ATP1B2 and FXYD2 and ATP1A1) or (ATP1B3 and FXYD2 and ATP1A1) or (ATP1A2 and ATP1B4 and FXYD2) or (ATP1A2 and FXYD2 and ATP1B1)
   Evidence: PMID 2835623, 6258180 Closed in the default model.

1656. MAR05296
   methanol [cytosol] ⇌ methanol [extracellular]

1657. MAR05303
   ATP [cytosol] ⇌ ATP [extracellular]
   Evidence: PMID 10913128, 11147574, 11557556, 12269403, 14613890, 15210701, 15958381, 17124168, 179827, 18697206, 3031070, 3244197, 9305892

1658. MAR05413
   H+ [extracellular] + Pi [extracellular] → H+ [cytosol] + Pi [cytosol]
   Genes: SLC20A1 or SLC20A2 Closed in the default model.

1659. MAR05429
   ATP [cytosol] + H2O [cytosol] + 2 K+ [extracellular] + 3 Na+ [cytosol] → ADP [cytosol] + H+ [cytosol] + 2 K+ [cytosol] + 3 Na+ [extracellular] + Pi [cytosol]
   Genes: (ATP1B4 and FXYD2 and ATP1A1) or (ATP1A2 and ATP1B2 and FXYD2) or (ATP1A2 and ATP1B3 and FXYD2) or (ATP1B4 and ATP1A3 and FXYD2) or (ATP1A3 and FXYD2 and ATP1B1) or (ATP1A3 and ATP1B2 and FXYD2) or (ATP1B3 and ATP1A3 and FXYD2) or (ATP1B4 and ATP1A4 and FXYD2) or (ATP1A4 and FXYD2 and ATP1B1) or (ATP1B2 and ATP1A4 and FXYD2) or (ATP1B3 and ATP1A4 and FXYD2) or (FXYD2 and ATP1B1 and ATP1A1) or (ATP1B2 and FXYD2 and ATP1A1) or (ATP1B3 and FXYD2 and ATP1A1) or (ATP1A2 and ATP1B4 and FXYD2) or (ATP1A2 and FXYD2 and ATP1B1) Closed in the default model.

1660. MAR05430
   H+ [cytosol] + Na+ [extracellular] → H+ [extracellular] + Na+ [cytosol]
   Genes: SLC9A3 or SLC9A1 or SLC9A2 or SLC9A5 or SLC9A4 or SLC9A9 Closed in the default model.

1661. MAR05433
   K+ [cytosol] → K+ [extracellular]
   Genes: (ABCC8 and KCNJ8) or (ABCC9 and KCNJ8) or (ABCC8 and KCNJ11) or (ABCC9 and KCNJ11) Closed in the default model.

1662. MAR05435
   2 Na+ [extracellular] + taurolithocholate [extracellular] → 2 Na+ [cytosol] + taurolithocholate [cytosol]
   Genes: SLC10A1 or SLC10A2
   Evidence: PMID 11076396, 11819755, 17404808, 6384004 Closed in the default model.

1663. MAR05436
   glycolithocholate [extracellular] + 2 Na+ [extracellular] → glycolithocholate [cytosol] + 2 Na+ [cytosol]
   Genes: SLC10A1 or SLC10A2
   Evidence: PMID 11076396, 11819755, 17404808, 6384004

1664. MAR05437
   2 Na+ [extracellular] + tauroursodeoxycholate [extracellular] → 2 Na+ [cytosol] + tauroursodeoxycholate [cytosol]
   Genes: SLC10A1 or SLC10A2
   Evidence: PMID 11076396, 11819755, 17404808, 6384004 Closed in the default model.

1665. MAR05438
   glycoursodeoxycholate [extracellular] + 2 Na+ [extracellular] → glycoursodeoxycholate [cytosol] + 2 Na+ [cytosol]
   Genes: SLC10A1 or SLC10A2
   Evidence: PMID 11076396, 11819755, 17404808, 6384004 Closed in the default model.

1666. MAR05440
   bilirubin [extracellular] → bilirubin [cytosol]
   Evidence: PMID 12883891, 12856180, 11023036, 1554704, 18021224, 4553030, 793184, 8725559, 8781017, 12739169 Closed in the default model.

1667. MAR05993
   citrate [extracellular] + H+ [extracellular] → citrate [cytosol] + H+ [cytosol] Closed in the default model.

1668. MAR05994
   citrate [extracellular] + Na+ [extracellular] → citrate [cytosol] + Na+ [cytosol]
   Genes: SLC13A2 or SLC13A5

1669. MAR05995
   citrate [extracellular] + 2 Na+ [extracellular] → citrate [cytosol] + 2 Na+ [cytosol]
   Genes: SLC13A2 Closed in the default model.

1670. MAR05996
   citrate [extracellular] + 3 Na+ [extracellular] → citrate [cytosol] + 3 Na+ [cytosol]
   Genes: SLC7A6 or SLC13A3
   Evidence: PMID 12739168, 12915942 Closed in the default model.

1671. MAR05997
   citrate [extracellular] + 4 Na+ [extracellular] → citrate [cytosol] + 4 Na+ [cytosol]
   Genes: SLC13A5
   Evidence: PMID 12915942 Closed in the default model.

1672. MAR06057
   Na+ [extracellular] + Pi [extracellular] → Na+ [cytosol] + Pi [cytosol]
   Genes: SLC17A1
   Evidence: PMID 12811560 Closed in the default model.

1673. MAR06247
   prostaglandin F2alpha [extracellular] → prostaglandin F2alpha [cytosol]
   Genes: SLC22A2 or SLC22A3 or SLCO2A1 or SLC22A1
   Evidence: PMID 12883891, 12856180, 11023036, 1554704, 18021224, 4553030, 793184, 8725559, 8781017, 12739169 Closed in the default model.

1674. MAR06252
   20-hydroxy-arachidonate [cytosol] → 20-hydroxy-arachidonate [extracellular]
   Evidence: PMID 12883891, 12856180, 11023036, 1554704, 18021224, 4553030, 793184, 8725559, 8781017, 12739169 Closed in the default model.

1675. MAR06266
   prostaglandin D2 [extracellular] → prostaglandin D2 [cytosol]
   Genes: SLCO2A1
   Evidence: PMID 12883891, 12856180, 11023036, 1554704, 18021224, 4553030, 793184, 8725559, 8781017, 12739169 Closed in the default model.

1676. MAR06406
   ATP [cytosol] + H2O [cytosol] + lipoic acid [extracellular] + 2 Na+ [extracellular] → ADP [cytosol] + H+ [cytosol] + lipoic acid [cytosol] + 2 Na+ [cytosol] + Pi [cytosol]
   Genes: SLC5A6
   Evidence: PMID 16415531 Closed in the default model.

1677. MAR06424
   alpha-tocotrienol [cytosol] ⇌ alpha-tocotrienol [extracellular]

1678. MAR06439
   gamma-tocotrienol [extracellular] → gamma-tocotrienol [cytosol] Closed in the default model.

1679. MAR06440
   gamma-tocotrienol [cytosol] → gamma-tocotrienol [endoplasmic reticulum] Closed in the default model.

1680. MAR06462
   gamma-tocopherol [cytosol] ⇌ gamma-tocopherol [extracellular]

1681. MAR06474
   alpha-tocopherol [cytosol] ⇌ alpha-tocopherol [extracellular]
   Genes: NPC1L1 and SCARB1

1682. MAR06512
   FAD [cytosol] ⇌ FAD [extracellular]
   Genes: MTREX or PHPT1 or MTMR1 or PLPP1 or TRNT1 or MTMR2 or SGPP1 or MTMR6 or PLPP2 or PLPP3 or SGPP2
   Evidence: PMID 14977409, 17466261

1683. MAR06516
   hydrogen-cyanide [cytosol] ⇌ hydrogen-cyanide [extracellular]

1684. MAR06628
   retinol [extracellular] → retinol [cytosol]
   Genes: (RBP1 and STRA6 and RBP4) or (RBP2 and STRA6 and RBP4)

1685. MAR06629
   retinol [cytosol] ⇌ retinol [endoplasmic reticulum]

1686. MAR07109
   benzo[a]pyrene [extracellular] → benzo[a]pyrene [cytosol] Closed in the default model.

1687. MAR07111
   naphthalene [extracellular] → naphthalene [cytosol] Closed in the default model.

1688. MAR07113
   aflatoxin B1 [extracellular] → aflatoxin B1 [cytosol] Closed in the default model.

1689. MAR07115
   trichloroethene [extracellular] → trichloroethene [cytosol] Closed in the default model.

1690. MAR07117
   bromobenzene [extracellular] → bromobenzene [cytosol] Closed in the default model.

1691. MAR07119
   7,12-dimethylbenz[a]anthracene [extracellular] → 7,12-dimethylbenz[a]anthracene [cytosol] Closed in the default model.

1692. MAR07121
   4-(n-nitrosomethylamino)-1-(3-pyridyl)-1-butanone [extracellular] → 4-(n-nitrosomethylamino)-1-(3-pyridyl)-1-butanone [cytosol]

1693. MAR07123
   1-nitronaphthalene [extracellular] → 1-nitronaphthalene [cytosol] Closed in the default model.

1694. MAR07125
   1,1-dichloroethylene [extracellular] → 1,1-dichloroethylene [cytosol] Closed in the default model.

1695. MAR07127
   1,2-dibromoethane [extracellular] → 1,2-dibromoethane [cytosol] Closed in the default model.

1696. MAR07223
   heparan sulfate proteoglycan [Golgi apparatus] → heparan sulfate proteoglycan [extracellular] Closed in the default model.

1697. MAR07224
   heparan sulfate proteoglycan [extracellular] → heparan sulfate proteoglycan [lysosome]

1698. MAR07253
   xylitol [cytosol] ⇌ xylitol [extracellular]

1699. MAR07372
   keratan sulfate I [Golgi apparatus] → keratan sulfate I [extracellular] Closed in the default model.

1700. MAR07374
   keratan sulfate I [extracellular] → keratan sulfate I [lysosome]

1701. MAR07453
   keratan sulfate II (core 2-linked) [Golgi apparatus] → keratan sulfate II (core 2-linked) [extracellular] Closed in the default model.

1702. MAR07454
   keratan sulfate II (core 2-linked) [extracellular] → keratan sulfate II (core 2-linked) [lysosome]

1703. MAR07482
   keratan sulfate II (core 4-linked) [Golgi apparatus] → keratan sulfate II (core 4-linked) [extracellular] Closed in the default model.

1704. MAR07483
   keratan sulfate II (core 4-linked) [extracellular] → keratan sulfate II (core 4-linked) [lysosome]

1705. MAR07499
   chondroitin sulfate A (GalNAc4S-GlcA) proteoglycan [Golgi apparatus] → chondroitin sulfate A (GalNAc4S-GlcA) proteoglycan [extracellular]
   Genes: SLC29A2 Closed in the default model.

1706. MAR07500
   chondroitin sulfate A (GalNAc4S-GlcA) proteoglycan [extracellular] → chondroitin sulfate A (GalNAc4S-GlcA) proteoglycan [lysosome] Closed in the default model.

1707. MAR07511
   chondroitin sulfate B - dermatan sulfate (IdoA2S-GalNAc4S) proteoglycan [Golgi apparatus] → chondroitin sulfate B - dermatan sulfate (IdoA2S-GalNAc4S) proteoglycan [extracellular] Closed in the default model.

1708. MAR07512
   chondroitin sulfate B - dermatan sulfate (IdoA2S-GalNAc4S) proteoglycan [extracellular] → chondroitin sulfate B - dermatan sulfate (IdoA2S-GalNAc4S) proteoglycan [lysosome]